mycolate biosynthesis in an organism or community that the file does not name
Subsystem of C_comes_ATCC27758 (cumbof/muODE), a genome-scale metabolic model of an organism or community that the file does not name. It holds 79 reactions and 7 genes.

reaction | equation | compartment | EC | gene rule | PMID
Propanoyl-CoA:carbon-dioxide ligase (ADP-forming) | ATP + H2CO3 + Propionyl-CoA -> H+ + ADP + Phosphate + D-methylmalonyl-CoA | cytosol | 6.4.1.3 | NZ_DS499551_1_155 | -
Dodecanoyl-[acyl-carrier protein]:malonyl-CoA C-acyltransferase(decarboxylating, oxoacyl- and enoyl-reducing) | H+ + NADH + (2E)-Dodecenoyl-[acp] -> NAD + Dodecanoyl-ACP | cytosol | 1.3.1.9 | NZ_DS499514_1_3 or NZ_DS499546_1_42 | -
dodecanoyl-[acyl-carrier-protein]:malonyl-[acyl-carrier-protein] C-acyltransferase (decarboxylating) | H+ + Dodecanoyl-ACP + Malonyl-acyl-carrierprotein- -> CO2 + 3-oxotetradecanoyl-acp + ACP | cytosol | 2.3.1.179, 2.3.1.41 | NZ_DS499514_1_3 or NZ_DS499546_1_41 or NZ_DS499546_1_44 | -
(3R)-3-Hydroxytetradecanoyl-[acyl-carrier-protein]:NADP+ oxidoreductase | NADP + HMA <-> H+ + NADPH + 3-oxotetradecanoyl-acp | cytosol | 2.3.1.85, 2.3.1.86 | NZ_DS499514_1_3 or NZ_DS499546_1_43 | -
acetyl-CoA:[acyl-carrier-protein] S-acetyltransferase | Acetyl-CoA + ACP <-> CoA + Acetyl-ACP | cytosol | 2.3.1.180 | NZ_DS499514_1_3 or NZ_DS499546_1_41 | -
Acyl-[acyl-carrier-protein]:malonyl-[acyl-carrier-protein] C-acyltransferase (decarboxylating) | H+ + Malonyl-acyl-carrierprotein- + Acetyl-ACP -> CO2 + Acetoacetyl-ACP + ACP | cytosol | 2.3.1.179, 2.3.1.41 | NZ_DS499514_1_3 or NZ_DS499546_1_41 or NZ_DS499546_1_44 | -
(3R)-3-Hydroxybutanoyl-[acyl-carrier protein]:NADP+ oxidoreductase | NADP + (R)-3-Hydroxybutanoyl-[acyl-carrier protein] <-> H+ + NADPH + Acetoacetyl-ACP | cytosol | 2.3.1.85, 2.3.1.86 | NZ_DS499514_1_3 or NZ_DS499546_1_43 | -
Malonyl-CoA:[acyl-carrier-protein] S-malonyltransferase | Malonyl-CoA + ACP -> CoA + Malonyl-acyl-carrierprotein- | cytosol | 2.3.1.85, 2.3.1.86 | NZ_DS499514_1_3 or NZ_DS499546_1_40 | -
Octanoyl-[acyl-carrier protein]:malonyl-[acyl-carrier-protein] C-acyltransferase (decarboxylating) | H+ + Octanoyl-ACP + Malonyl-acyl-carrierprotein- -> CO2 + 3-oxodecanoyl-acp + ACP | cytosol | 2.3.1.179, 2.3.1.41 | NZ_DS499514_1_3 or NZ_DS499546_1_41 or NZ_DS499546_1_44 | -
(3R)-3-Hydroxydecanoyl-[acyl-carrier-protein]:NADP+ oxidoreductase | H+ + NADPH + 3-oxodecanoyl-acp -> NADP + (R)-3-Hydroxydecanoyl-[acyl-carrier protein] | cytosol | 2.3.1.85, 2.3.1.86 | NZ_DS499514_1_3 or NZ_DS499546_1_43 | -
(3R)-3-Hydroxybutanoyl-[acyl-carrier-protein] hydro-lyase | (R)-3-Hydroxydecanoyl-[acyl-carrier protein] <-> H2O + (2E)-Decenoyl-[acp] | cytosol | 2.3.1.85, 2.3.1.86 | NZ_DS499514_1_3 | -
Decanoyl-[acyl-carrier protein]:malonyl-CoA C-acyltransferase(decarboxylating, oxoacyl- and enoyl-reducing) | H+ + NADH + (2E)-Decenoyl-[acp] -> NAD + Decanoyl-ACP | cytosol | 1.3.1.9 | NZ_DS499514_1_3 or NZ_DS499546_1_42 | -
Decanoyl-[acyl-carrier protein]:malonyl-[acyl-carrier-protein] C-acyltransferase (decarboxylating) | H+ + Decanoyl-ACP + Malonyl-acyl-carrierprotein- -> CO2 + 3-oxododecanoyl-acp + ACP | cytosol | 2.3.1.179, 2.3.1.41 | NZ_DS499514_1_3 or NZ_DS499546_1_41 or NZ_DS499546_1_44 | -
(3R)-3-Hydroxydodecanoyl-[acyl-carrier-protein]:NADP+ oxidoreductase | NADP + D-3-Hydroxydodecanoyl-[acp] <-> H+ + NADPH + 3-oxododecanoyl-acp | cytosol | 2.3.1.85, 2.3.1.86 | NZ_DS499514_1_3 or NZ_DS499546_1_43 | -
Tetradecanoyl-[acyl-carrier protein]:malonyl-[acyl-carrier-protein] C-acyltransferase (decarboxylating) | H+ + Myristoyl-ACP + Malonyl-acyl-carrierprotein- -> CO2 + 3-oxohexadecanoyl-acp + ACP | cytosol | 2.3.1.179, 2.3.1.41 | NZ_DS499514_1_3 or NZ_DS499546_1_41 or NZ_DS499546_1_44 | -
(3R)-3-Hydroxypalmitoyl-[acyl-carrier-protein]:NADP+ oxidoreductase | NADP + R-3-hydroxypalmitoyl-acyl-carrierprotein- <-> H+ + NADPH + 3-oxohexadecanoyl-acp | cytosol | 2.3.1.85, 2.3.1.86 | NZ_DS499514_1_3 or NZ_DS499546_1_43 | -
butyryl-[acyl-carrier protein]:malonyl-[acyl-carrier-protein] C-acyltransferase (decarboxylating) | H+ + Butyryl-ACP + Malonyl-acyl-carrierprotein- -> CO2 + 3-Oxohexanoyl-[acp] + ACP | cytosol | 2.3.1.179, 2.3.1.41 | NZ_DS499514_1_3 or NZ_DS499546_1_41 or NZ_DS499546_1_44 | -
(3R)-3-Hydroxyhexanoyl-[acyl-carrier-protein]:NADP+ oxidoreductase | NADP + D-3-Hydroxyhexanoyl-[acp] <-> H+ + NADPH + 3-Oxohexanoyl-[acp] | cytosol | 2.3.1.85, 2.3.1.86 | NZ_DS499514_1_3 or NZ_DS499546_1_43 | -
hexanoyl-[acyl-carrier protein]:malonyl-[acyl-carrier-protein] C-acyltransferase (decarboxylating) | H+ + Hexanoyl-ACP + Malonyl-acyl-carrierprotein- -> CO2 + 3-oxooctanoyl-acp + ACP | cytosol | 2.3.1.179, 2.3.1.41 | NZ_DS499514_1_3 or NZ_DS499546_1_41 or NZ_DS499546_1_44 | -
(3R)-3-Hydroxyoctanoyl-[acyl-carrier-protein]:NADP+ oxidoreductase | NADP + (R)-3-Hydroxyoctanoyl-[acyl-carrier protein] <-> H+ + NADPH + 3-oxooctanoyl-acp | cytosol | 2.3.1.85, 2.3.1.86 | NZ_DS499514_1_3 or NZ_DS499546_1_43 | -
3-oxoacyl-[acyl-carrier-protein] synthase (n-C12:1) | H+ + Malonyl-acyl-carrierprotein- + cis-dec-3-enoyl-[acyl-carrier protein] -> CO2 + ACP + 3-oxo-cis-dodec-5-enoyl-[acyl-carrier protein] | cytosol | 2.3.1.179, 2.3.1.41 | NZ_DS499546_1_44 | -
3-oxoacyl-[acyl-carrier-protein] reductase (n-C12:1) | H+ + NADPH + 3-oxo-cis-dodec-5-enoyl-[acyl-carrier protein] <-> NADP + (R)-3-hydroxy-cis-dodec-5-enoyl-[acyl-carrier protein] | cytosol | 1.1.1.100 | NZ_DS499546_1_43 | -
3-hydroxyacyl-[acyl-carrier-protein] dehydratase (n-C12:1) | (R)-3-hydroxy-cis-dodec-5-enoyl-[acyl-carrier protein] -> H2O + trans-3-cis-5-dodecenoyl-[acyl-carrier protein] | cytosol | 4.2.1.59 | - | -
enoyl-[acyl-carrier-protein] reductase (NADH) (n-C12:1) | H+ + NADH + trans-3-cis-5-dodecenoyl-[acyl-carrier protein] <-> NAD + cis-dodec-5-enoyl-[acyl-carrier protein] | cytosol | 1.3.1.9 | NZ_DS499546_1_42 | -
3-oxoacyl-[acyl-carrier-protein] synthase (n-C14:1) | H+ + Malonyl-acyl-carrierprotein- + cis-dodec-5-enoyl-[acyl-carrier protein] -> CO2 + ACP + 3-oxo-cis-myristol-7-eoyl-[acyl-carrier protein] | cytosol | 2.3.1.179, 2.3.1.41 | NZ_DS499546_1_44 | -
3-oxoacyl-[acyl-carrier-protein] reductase (n-C14:1) | H+ + NADPH + 3-oxo-cis-myristol-7-eoyl-[acyl-carrier protein] <-> NADP + (R)-3-hydroxy-cis-myristol-7-eoyl-[acyl-carrier protein] | cytosol | 1.1.1.100 | NZ_DS499546_1_43 | -
3-hydroxyacyl-[acyl-carrier-protein] dehydratase (n-C14:1) | (R)-3-hydroxy-cis-myristol-7-eoyl-[acyl-carrier protein] -> H2O + trans-3-cis-7-myristoleoyl-[acyl-carrier protein] | cytosol | 4.2.1.59 | - | -
enoyl-[acyl-carrier-protein] reductase (NADH) (n-C14:1) | H+ + NADH + trans-3-cis-7-myristoleoyl-[acyl-carrier protein] <-> NAD + Tetradecenoyl-ACP | cytosol | 1.3.1.9 | NZ_DS499546_1_42 | -
3-oxoacyl-[acyl-carrier-protein] synthase (n-C16:1) | H+ + Malonyl-acyl-carrierprotein- + Tetradecenoyl-ACP -> CO2 + ACP + 3-oxo-cis-palm-9-eoyl-[acyl-carrier protein] | cytosol | 2.3.1.179, 2.3.1.41 | NZ_DS499546_1_44 | -
3-oxoacyl-[acyl-carrier-protein] reductase (n-C16:1) | H+ + NADPH + 3-oxo-cis-palm-9-eoyl-[acyl-carrier protein] <-> NADP + (R)-3-hydroxy-cis-palm-9-eoyl-[acyl-carrier protein] | cytosol | 1.1.1.100 | NZ_DS499546_1_43 | -
3-hydroxyacyl-[acyl-carrier-protein] dehydratase (n-C16:1) | (R)-3-hydroxy-cis-palm-9-eoyl-[acyl-carrier protein] -> H2O + trans-3-cis-9-palmitoleoyl-[acyl-carrier protein] | cytosol | 4.2.1.59 | - | -
enoyl-[acyl-carrier-protein] reductase (NADH) (n-C16:1) | H+ + NADH + trans-3-cis-9-palmitoleoyl-[acyl-carrier protein] <-> NAD + Hexadecenoyl-ACP | cytosol | 1.3.1.9 | NZ_DS499546_1_42 | -
3-oxoacyl-[acyl-carrier-protein] synthase (n-C18:1) | H+ + Malonyl-acyl-carrierprotein- + Hexadecenoyl-ACP -> CO2 + ACP + 3-oxo-cis-vacc-11-enoyl-[acyl-carrier protein] | cytosol | 2.3.1.179, 2.3.1.41 | NZ_DS499546_1_44 | -
3-oxoacyl-[acyl-carrier-protein] reductase (n-C18:1) | H+ + NADPH + 3-oxo-cis-vacc-11-enoyl-[acyl-carrier protein] <-> NADP + (R)-3-hydroxy-cis-vacc-11-enoyl-[acyl-carrier protein] | cytosol | 1.1.1.100 | NZ_DS499546_1_43 | -
3-hydroxyacyl-[acyl-carrier-protein] dehydratase (n-C18:1) | (R)-3-hydroxy-cis-vacc-11-enoyl-[acyl-carrier protein] -> H2O + trans-3-cis-11-vacceoyl-[acyl-carrier protein] | cytosol | 4.2.1.59 | - | -
enoyl-[acyl-carrier-protein] reductase (NADH) (n-C18:1) | H+ + NADH + trans-3-cis-11-vacceoyl-[acyl-carrier protein] <-> NAD + Octadecenoyl-ACP | cytosol | 1.3.1.9 | NZ_DS499546_1_42 | -
3-oxoacyl-[acyl-carrier-protein] synthase (n-C18:0) | H+ + Malonyl-acyl-carrierprotein- + Palmitoyl-ACP -> CO2 + ACP + 3-Oxooctadecanoyl-[acyl-carrier protein] | cytosol | 2.3.1.179, 2.3.1.41 | NZ_DS499546_1_44 | -
3-oxoacyl-[acyl-carrier-protein] reductase (n-C18:0) | H+ + NADPH + 3-Oxooctadecanoyl-[acyl-carrier protein] <-> NADP + R-3-Hydroxyoctadecanoyl-acyl-carrierprotein- | cytosol | 1.1.1.100 | NZ_DS499546_1_43 | -
3-hydroxyacyl-[acyl-carrier-protein] dehydratase (n-C18:0) | R-3-Hydroxyoctadecanoyl-acyl-carrierprotein- -> H2O + trans-octadec-2-enoyl-[acyl-carrier protein] | cytosol | 4.2.1.59 | - | -
b-ketoacyl synthetase (Iso-C14:0) | 12 H+ + 8 NADPH + 4 Malonyl-acyl-carrierprotein- + Iso-C6:0 ACP -> 4 CO2 + 4 H2O + 8 NADP + 4 ACP + Iso-C14:0 ACP | cytosol | 2.3.1.179, 2.3.1.41 | NZ_DS499546_1_44 | -
b-ketoacyl synthetase (Iso-C15:0) | 12 H+ + 8 NADPH + 4 Malonyl-acyl-carrierprotein- + Iso-C7:0 ACP -> 4 CO2 + 4 H2O + 8 NADP + 4 ACP + iso-C15:0 ACP | cytosol | 2.3.1.179, 2.3.1.41 | NZ_DS499546_1_44 | -
b-ketoacyl synthetase (C15:0) | 15 H+ + 10 NADPH + 5 Malonyl-acyl-carrierprotein- + Fatty Acid (n-C5:0 ACP) -> 5 CO2 + 5 H2O + 10 NADP + 5 ACP + pentadecanoyl-ACP (n-C15:0ACP) | cytosol | 2.3.1.179, 2.3.1.41 | NZ_DS499546_1_44 | -
b-ketoacyl synthetase (Iso-C16:0) | 15 H+ + 10 NADPH + 5 Malonyl-acyl-carrierprotein- + Iso-C6:0 ACP -> 5 CO2 + 5 H2O + 10 NADP + 5 ACP + Iso-C16:0 ACP | cytosol | 2.3.1.179, 2.3.1.41 | NZ_DS499546_1_44 | -
b-ketoacyl synthetase (C17:0) | 18 H+ + 12 NADPH + 6 Malonyl-acyl-carrierprotein- + Fatty Acid (n-C5:0 ACP) -> 6 CO2 + 6 H2O + 12 NADP + 6 ACP + heptadecanoyl-ACP (n-C17:0ACP) | cytosol | 2.3.1.179, 2.3.1.41 | NZ_DS499546_1_44 | -
(3R)-3-Hydroxybutanoyl-[acyl-carrier-protein] hydro-lyase | (R)-3-Hydroxybutanoyl-[acyl-carrier protein] -> H2O + But-2-enoyl-[acyl-carrier protein] | cytosol | 4.2.1.59 | - | -
Butyryl-[acyl-carrier protein]:malonyl-CoA C-acyltransferase(decarboxylating, oxoacyl- and enoyl-reducing) | H+ + NADH + But-2-enoyl-[acyl-carrier protein] -> NAD + Butyryl-ACP | cytosol | 1.3.1.9 | NZ_DS499514_1_3 or NZ_DS499546_1_42 | -
3-hydroxyacyl-[acyl-carrier-protein] dehydratase (n-C4:0) | (R)-3-Hydroxyacyl-[acyl-carrier protein] <-> H2O + But-2-enoyl-[acyl-carrier protein] | cytosol | 4.2.1.59 | - | -
(3R)-3-Hydroxybutanoyl-[acyl-carrier-protein] hydro-lyase | D-3-Hydroxyhexanoyl-[acp] <-> H2O + (2E)-Hexenoyl-[acp] | cytosol | 2.3.1.85, 2.3.1.86 | NZ_DS499514_1_3 | -
Hexanoyl-[acyl-carrier protein]:malonyl-CoA C-acyltransferase(decarboxylating, oxoacyl- and enoyl-reducing) | H+ + NADH + (2E)-Hexenoyl-[acp] -> NAD + Hexanoyl-ACP | cytosol | 1.3.1.9 | NZ_DS499514_1_3 or NZ_DS499546_1_42 | -
(3R)-3-Hydroxypalmitoyl-[acyl-carrier-protein] hydro-lyase | R-3-hydroxypalmitoyl-acyl-carrierprotein- <-> H2O + (2E)-Hexadecenoyl-[acp] | cytosol | 2.3.1.85, 2.3.1.86 | NZ_DS499514_1_3 | -
Hexadecanoyl-[acyl-carrier protein]:malonyl-CoA C-acyltransferase(decarboxylating, oxoacyl- and enoyl-reducing) | H+ + NADH + (2E)-Hexadecenoyl-[acp] -> NAD + hexadecanoyl-acp | cytosol | 1.3.1.9 | NZ_DS499514_1_3 or NZ_DS499546_1_42 | -
trans hexadecenoyl-[acp] reductase | H+ + NADH + (2E)-Hexadecenoyl-[acp] -> NAD + Palmitoyl-ACP | cytosol | 1.3.1.9 | NZ_DS499546_1_42 | -
(3R)-3-Hydroxybutanoyl-[acyl-carrier-protein] hydro-lyase | (R)-3-Hydroxyoctanoyl-[acyl-carrier protein] -> H2O + (2E)-Octenoyl-[acp] | cytosol | 2.3.1.85, 2.3.1.86 | NZ_DS499514_1_3 | -
Octanoyl-[acyl-carrier protein]:malonyl-CoA C-acyltransferase(decarboxylating, oxoacyl- and enoyl-reducing) | H+ + NADH + (2E)-Octenoyl-[acp] -> NAD + Octanoyl-ACP | cytosol | 1.3.1.9 | NZ_DS499514_1_3 or NZ_DS499546_1_42 | -
(3R)-3-Hydroxypalmitoyl-[acyl-carrier-protein] hydro-lyase | HMA <-> H2O + (2E)-Tetradecenoyl-[acp] | cytosol | 2.3.1.85, 2.3.1.86 | NZ_DS499514_1_3 | -
Tetradecanoyl-[acyl-carrier protein]:malonyl-CoA C-acyltransferase(decarboxylating, oxoacyl- and enoyl-reducing) | H+ + NADH + (2E)-Tetradecenoyl-[acp] -> NAD + Myristoyl-ACP | cytosol | 1.3.1.9 | NZ_DS499514_1_3 or NZ_DS499546_1_42 | -
4-methyl-3-oxo-hexanoyl-ACP:NADP+ oxidoreductase | H+ + NADPH + 4-methyl-3-oxo-hexanoyl-ACP <-> NADP + 4-methyl-3-hydroxy-hexanoyl-ACP | cytosol | 1.1.1.100 | NZ_DS499546_1_43 | -
6-methyl-3-oxo-octanoyl-ACP:NADP+ oxidoreductase | H+ + NADPH + 6-methyl-3-oxo-octanoyl-ACP <-> NADP + 6-methyl-3-hydroxy-octanoyl-ACP | cytosol | 1.1.1.100 | NZ_DS499546_1_43 | -
8-methyl-3-oxo-decanoyl-ACP:NADP+ oxidoreductase | H+ + NADPH + 8-methyl-3-oxo-decanoyl-ACP <-> NADP + 8-methyl-3-hydroxy-decanoyl-ACP | cytosol | 1.1.1.100 | NZ_DS499546_1_43 | -
10-methyl-3-oxo-dodecanoyl-ACP:NADP+ oxidoreductase | H+ + NADPH + 10-methyl-3-oxo-dodecanoyl-ACP <-> NADP + 10-methyl-3-hydroxy-dodecanoyl-ACP | cytosol | 1.1.1.100 | NZ_DS499546_1_43 | -
12-methyl-3-oxo-tetra-decanoyl-ACP:NADP+ oxidoreductase | H+ + NADPH + 12-methyl-3-oxo-tetra-decanoyl-ACP <-> NADP + 12-methyl-3-hydroxy-tetra-decanoyl-ACP | cytosol | 1.1.1.100 | NZ_DS499546_1_43 | -
14-methyl-3-oxo-hexa-decanoyl-ACP:NADP+ oxidoreductase | H+ + NADPH + 14-methyl-3-oxo-hexa-decanoyl-ACP <-> NADP + 14-methyl-3-hydroxy-hexa-decanoyl-ACP | cytosol | 1.1.1.100 | NZ_DS499546_1_43 | -
5-methyl-3-oxo-hexanoyl-ACP:NADP+ oxidoreductase | H+ + NADPH + 5-methyl-3-oxo-hexanoyl-ACP <-> NADP + 5-methyl-3-hydroxy-hexanoyl-ACP | cytosol | 1.1.1.100 | NZ_DS499546_1_43 | -
7-methyl-3-oxo-octanoyl-ACP:NADP+ oxidoreductase | H+ + NADPH + 7-methyl-3-oxo-octanoyl-ACP <-> NADP + 7-methyl-3-hydroxy-octanoyl-ACP | cytosol | 1.1.1.100 | NZ_DS499546_1_43 | -
9-methyl-3-oxo-decanoyl-ACP:NADP+ oxidoreductase | H+ + NADPH + 9-methyl-3-oxo-decanoyl-ACP <-> NADP + 9-methyl-3-hydroxy-decanoyl-ACP | cytosol | 1.1.1.100 | NZ_DS499546_1_43 | -
11-methyl-3-oxo-dodecanoyl-ACP:NADP+ oxidoreductase | H+ + NADPH + 11-methyl-3-oxo-dodecanoyl-ACP <-> NADP + 11-methyl-3-hydroxy-dodecanoyl-ACP | cytosol | 1.1.1.100 | NZ_DS499546_1_43 | -
13-methyl-3-oxo-tetra-decanoyl-ACP:NADP+ oxidoreductase | H+ + NADPH + 13-methyl-3-oxo-tetra-decanoyl-ACP <-> NADP + 13-methyl-3-hydroxy-tetra-decanoyl-ACP | cytosol | 1.1.1.100 | NZ_DS499546_1_43 | -
15-methyl-3-oxo-hexa-decanoyl-ACP:NADP+ oxidoreductase | H+ + NADPH + 15-methyl-3-oxo-hexa-decanoyl-ACP <-> NADP + 15-methyl-3-hydroxy-hexa-decanoyl-ACP | cytosol | 1.1.1.100 | NZ_DS499546_1_43 | -
4-methyl-3-oxo-pentanoyl-ACP:NADP+ oxidoreductase | H+ + NADPH + 4-methyl-3-oxo-pentanoyl-ACP <-> NADP + 4-methyl-3-hydroxy-pentanoyl-ACP | cytosol | 1.1.1.100 | NZ_DS499546_1_43 | -
6-methyl-3-oxo-heptanoyl-ACP:NADP+ oxidoreductase | H+ + NADPH + 6-methyl-3-oxo-heptanoyl-ACP <-> NADP + 6-methyl-3-hydroxy-heptanoyl-ACP | cytosol | 1.1.1.100 | NZ_DS499546_1_43 | -
8-methyl-3-oxo-nonanoyl-ACP:NADP+ oxidoreductase | H+ + NADPH + 8-methyl-3-oxo-nonanoyl-ACP <-> NADP + 8-methyl-3-hydroxy-nonanoyl-ACP | cytosol | 1.1.1.100 | NZ_DS499546_1_43 | -
10-methyl-3-oxo-undecanoyl-ACP:NADP+ oxidoreductase | H+ + NADPH + 10-methyl-3-oxo-undecanoyl-ACP <-> NADP + 10-methyl-3-hydroxy-undecanoyl-ACP | cytosol | 1.1.1.100 | NZ_DS499546_1_43 | -
12-methyl-3-oxo-tridecanoyl-ACP:NADP+ oxidoreductase | H+ + NADPH + 12-methyl-3-oxo-tridecanoyl-ACP <-> NADP + 12-methyl-3-hydroxy-tridecanoyl-ACP | cytosol | 1.1.1.100 | NZ_DS499546_1_43 | -
14-methyl-3-oxo-pentadecanoyl-ACP:NADP+ oxidoreductase | H+ + NADPH + 14-methyl-3-oxo-pentadecanoyl-ACP <-> NADP + 14-methyl-3-hydroxy-pentadecanoyl-ACP | cytosol | 1.1.1.100 | NZ_DS499546_1_43 | -
3-Hydroxyoctodecanoyl-ACP:NADP+ oxidoreductase | H+ + NADPH + 3-Oxooctodecanoyl-ACP <-> NADP + 3-Hydroxyoctodecanoyl-ACP | cytosol | 1.1.1.100 | NZ_DS499546_1_43 | -
acyl-[acyl-carrier-protein]:NAD+ oxidoreductase | H+ + NADH + trans-2,3-Dehydroacyl-[acyl-carrier protein] -> NAD + Acyl-[acyl-carrier protein] | cytosol | 1.3.1.9 | NZ_DS499546_1_42 | -
(3R)-3-Hydroxypalmitoyl-[acyl-carrier protein] hydro-lyase | R-3-hydroxypalmitoyl-acyl-carrierprotein- <-> H2O + 2-Hexadecenoyl-[acyl-carrier protein] | cytosol | 4.2.1.59 | - | -
rxn07579 | H+ + NADH + (2E)-Octadecenoyl-[acp] -> NAD + Stearoyl-[acyl-carrier protein] | cytosol | 1.3.1.9 | NZ_DS499546_1_42 | -
butanoyl-CoA:carbon-dioxide ligase (ADP-forming) | 4 H+ + ATP + H2CO3 + Butyryl-CoA -> ADP + Phosphate + Ethylmalonyl-CoA | cytosol | 6.4.1.3 | NZ_DS499551_1_155 | -

Genes: NZ_DS499551_1_155, NZ_DS499514_1_3, NZ_DS499546_1_42, NZ_DS499546_1_43, NZ_DS499546_1_41, NZ_DS499546_1_44, NZ_DS499546_1_40